Glutamate metabolism in Shigella flexneri CDC 796 83
Subsystem of AGORA2 Shigella flexneri CDC 796 83, a genome-scale metabolic model of Shigella flexneri CDC 796 83, version 2.01. It holds 11 reactions and 16 genes.

1. glutamate racemase (GLUR), EC 5.1.1.3
   D-Glutamate <=> L-glutamate  (cytosol)
   Genes: 945360.3.5039.peg

2. 4-aminobutyrate transaminase (ABTAr), EC 2.6.1.19
   4-Aminobutanoate + 2-Oxoglutarate <=> L-glutamate + Succinic semialdehyde  (cytosol)
   Genes: SGF_RS20565

3. L-Alanine Transaminase (ALATA_L), EC 2.6.1.2
   2-Oxoglutarate + L-alanine <=> L-glutamate + Pyruvate  (cytosol)
   Genes: 945360.3.4450.peg

4. Glutamine Synthetase (GLNS), EC 6.3.1.2
   ATP + L-glutamate + Ammonium => ADP + L-glutamine + H+ + phosphate  (cytosol)
   Genes: 945360.3.2317_18.peg

5. glutaminase (GLUN), EC 1.4.1.13, 1.4.7.1, 3.5.1.2, 3.5.1.38, 4.3.3.6, 6.3.4.2, 6.3.5.2, 6.3.5.4, 6.3.5.5
   L-glutamine + H2O => L-glutamate + Ammonium  (cytosol)
   Genes: 945360.3.1969.peg or 945360.3.916.peg

6. Glutamate Decarboxylase (GLUDC), EC 4.1.1.15
   L-glutamate + H+ => 4-Aminobutanoate + CO2  (cytosol)
   Genes: SGF_RS08155 or SGF_RS02875

7. glutamate dehydrogenase (NADP) (GLUDy), EC 1.4.1.4
   L-glutamate + H2O + NADP+ <=> 2-Oxoglutarate + H+ + NADPH + Ammonium  (cytosol)
   Genes: 945360.3.3786_8.peg

8. L-Glutamate:NADP+ oxidoreductase (transaminating) (GLUOX), EC 1.4.1.13
   2 L-glutamate + NADP+ <=> 2-Oxoglutarate + L-glutamine + H+ + NADPH  (cytosol)
   Genes: unknown gene and (SGF_RS16025 or SGF_RS01250)

9. glutamate synthase (NADH2) (GLUSx), EC 1.4.1.13
   2-Oxoglutarate + L-glutamine + H+ + NADH => 2 L-glutamate + NAD+  (cytosol)
   Genes: 945360.3.1154_1.peg or 945360.3.1155_1.peg or 945360.3.1156_2.peg or 945360.3.2688_2.peg

10. 1-pyrroline-5-carboxylate dehydrogenase (P5CD), EC 1.5.1.12
   1-Pyrroline-5-carboxylate + 2 H2O + NAD+ => L-glutamate + H+ + NADH  (cytosol)
   Genes: SGF_RS08985

11. 1-pyrroline-5-carboxylate dehydrogenase (PUTA3), EC 1.5.1.12
   L-Glutamate 5-semialdehyde + H2O + NAD+ => L-glutamate + 2 H+ + NADH  (cytosol)
   Genes: SGF_RS08985